Carbon metabolism - Actinopolyspora erythraea
KEGG pathway aey01200
Organism: Actinopolyspora erythraea (Prokaryotes > Bacteria > Actinomycetota > Actinopolyspora)
The steps and any description are KEGG's general ones. This genome's genes are matched to them by orthology.
Only part of this genome's gene assignments is listed here.
Class: Pathway map

Carbon metabolism is the most basic aspect of life. This map presents an overall view of central carbon metabolism, where the number of carbons is shown for each compound denoted by a circle, excluding a cofactor (CoA, CoM, THF, or THMPT) that is replaced by an asterisk. The map contains carbon utilization pathways of glycolysis (map00010), pentose phosphate pathway (map00030), and citrate cycle (map00020), and six known carbon fixation pathways (map00710 and map00720) as well as some pathways of methane metabolism (map00680). The six carbon fixation pathways are: (1) reductive pentose phosphate cycle (Calvin cycle) in plants and cyanobacteria that perform oxygenic photosynthesis, (2) reductive citrate cycle in photosynthetic green sulfur bacteria and some chemolithoautotrophs, (3) 3-hydroxypropionate bi-cycle in photosynthetic green nonsulfur bacteria, two variants of 4-hydroxybutyrate pathways in Crenarchaeota called (4) hydroxypropionate-hydroxybutyrate cycle and (5) dicarboxylate-hydroxybutyrate cycle, and (6) reductive acetyl-CoA pathway in methanogenic bacteria.

Glycolysis (Embden-Meyerhof pathway), glucose => pyruvate (module M00001, complete in this genome):
Step 1: alpha-D-Glucose => alpha-D-Glucose 6-phosphate. Polyphosphate + alpha-D-Glucose <=> Polyphosphate + alpha-D-Glucose 6-phosphate (R02189, EC 2.7.1.63). Catalysed by polyphosphate glucokinase: CDG81_15875.
Step 2: alpha-D-Glucose 6-phosphate <=> D-Fructose 6-phosphate (R13199, EC 5.3.1.9). Catalysed by glucose-6-phosphate isomerase: CDG81_14495.
Step 3: D-Fructose 6-phosphate => D-Fructose 1,6-bisphosphate. ATP + D-Fructose 6-phosphate <=> ADP + D-Fructose 1,6-bisphosphate (R00756, EC 2.7.1.11). Catalysed by ATP-dependent phosphofructokinase / diphosphate-dependent phosphofructokinase: CDG81_16150.
Step 4: D-Fructose 1,6-bisphosphate <=> Glycerone phosphate + D-Glyceraldehyde 3-phosphate (R01068, EC 4.1.2.13). Catalysed by fructose-bisphosphate aldolase, class I: CDG81_11275.
Step 5: Glycerone phosphate <=> D-Glyceraldehyde 3-phosphate. D-Glyceraldehyde 3-phosphate <=> Glycerone phosphate (R01015, EC 5.3.1.1). Catalysed by triosephosphate isomerase (TIM): CDG81_05565.
Step 6: D-Glyceraldehyde 3-phosphate <=> 3-Phospho-D-glyceroyl phosphate. D-Glyceraldehyde 3-phosphate + Orthophosphate + NAD+ <=> 3-Phospho-D-glyceroyl phosphate + NADH + H+ (R01061, EC 1.2.1.12). Catalysed by glyceraldehyde 3-phosphate dehydrogenase (phosphorylating): gap (CDG81_14855).
Step 7: 3-Phospho-D-glyceroyl phosphate <=> 3-Phospho-D-glycerate. ATP + 3-Phospho-D-glycerate <=> ADP + 3-Phospho-D-glyceroyl phosphate (R01512, EC 2.7.2.3). Catalysed by phosphoglycerate kinase: pgk (CDG81_14850).
Step 8: 3-Phospho-D-glycerate <=> 2-Phospho-D-glycerate. Reaction R01518.
Step 9: 2-Phospho-D-glycerate <=> Phosphoenolpyruvate. Reaction R00658.
Step 10: Phosphoenolpyruvate => Pyruvate. ATP + Pyruvate <=> ADP + Phosphoenolpyruvate (R00200, EC 2.7.1.40). Catalysed by pyruvate kinase: pyk (CDG81_08155).

Citrate cycle, second carbon oxidation, 2-oxoglutarate => oxaloacetate (module M00011, complete in this genome):
Step 1: 2-Oxoglutarate + Enzyme N6-(lipoyl)lysine => [Dihydrolipoyllysine-residue succinyltransferase] S-succinyldihydrolipoyllysine. 2-Oxoglutarate + Thiamin diphosphate <=> 3-Carboxy-1-hydroxypropyl-ThPP + CO2 (R00621, EC 1.2.4.2). Catalysed by multifunctional 2-oxoglutarate metabolism enzyme: CDG81_04580. Then: 3-Carboxy-1-hydroxypropyl-ThPP + Enzyme N6-(lipoyl)lysine <=> [Dihydrolipoyllysine-residue succinyltransferase] S-succinyldihydrolipoyllysine + Thiamin diphosphate (R03316, EC 1.2.4.2). Catalysed by multifunctional 2-oxoglutarate metabolism enzyme: CDG81_04580. Alternatively: 2-Oxoglutarate + Enzyme N6-(lipoyl)lysine <=> [Dihydrolipoyllysine-residue succinyltransferase] S-succinyldihydrolipoyllysine + CO2 (R01700, EC 1.2.4.2). Catalysed by multifunctional 2-oxoglutarate metabolism enzyme: CDG81_04580.
Step 2: [Dihydrolipoyllysine-residue succinyltransferase] S-succinyldihydrolipoyllysine => Succinyl-CoA + Enzyme N6-(dihydrolipoyl)lysine. Succinyl-CoA + Enzyme N6-(dihydrolipoyl)lysine <=> CoA + [Dihydrolipoyllysine-residue succinyltransferase] S-succinyldihydrolipoyllysine (R02570, EC 2.3.1.61). Catalysed by multifunctional 2-oxoglutarate metabolism enzyme: CDG81_04580.
Step 3: Enzyme N6-(dihydrolipoyl)lysine => Enzyme N6-(lipoyl)lysine. Enzyme N6-(dihydrolipoyl)lysine + NAD+ <=> Enzyme N6-(lipoyl)lysine + NADH + H+ (R07618, EC 1.8.1.4). Catalysed by dihydrolipoyl dehydrogenase: lpdA (CDG81_08295), lpdA (CDG81_16350).
Alternative to steps 1-2: 2-Oxoglutarate <=> Succinyl-CoA. 2 Reduced ferredoxin + Succinyl-CoA + CO2 + 2 H+ <=> 2 Oxidized ferredoxin + 2-Oxoglutarate + CoA (R01197, EC 1.2.7.11, 1.2.7.3). Catalysed by 2-oxoglutarate/2-oxoacid ferredoxin oxidoreductase subunit alpha: CDG81_08970; 2-oxoglutarate/2-oxoacid ferredoxin oxidoreductase subunit beta: CDG81_08975.
Step 4: Succinyl-CoA <=> Succinate. ATP + Succinate + CoA <=> ADP + Orthophosphate + Succinyl-CoA (R00405, EC 6.2.1.5). Catalysed by succinyl-CoA synthetase alpha subunit: CDG81_19310; succinyl-CoA synthetase beta subunit: CDG81_19315.
Step 5: Succinate <=> Fumarate. Quinone + Succinate <=> Hydroquinone + Fumarate (R02164, EC 1.3.5.1). Catalysed by succinate dehydrogenase cytochrome b subunit: sdhC (CDG81_19015).
Step 6: Fumarate <=> (S)-Malate. (S)-Malate <=> Fumarate + H2O (R01082, EC 4.2.1.2). Catalysed by fumarate hydratase, class II: aspA (CDG81_18205).
Step 7: (S)-Malate <=> Oxaloacetate. (S)-Malate + NAD+ <=> Oxaloacetate + NADH + H+ (R00342, EC 1.1.1.37). Catalysed by malate dehydrogenase: CDG81_10365.

Pentose phosphate pathway, oxidative phase, glucose-6P => ribulose-5P (module M00006, complete in this genome):
Step 1: beta-D-Glucose 6-phosphate => D-Glucono-1,5-lactone 6-phosphate. beta-D-Glucose 6-phosphate + NADP+ <=> D-Glucono-1,5-lactone 6-phosphate + NADPH + H+ (R02736, EC 1.1.1.363, 1.1.1.49). Catalysed by glucose-6-phosphate 1-dehydrogenase: CDG81_14500. Alternatively: beta-D-Glucose 6-phosphate + NAD+ <=> D-Glucono-1,5-lactone 6-phosphate + NADH + H+ (R10907, EC 1.1.1.363). Catalysed by glucose-6-phosphate 1-dehydrogenase: CDG81_14500.
Step 2: D-Glucono-1,5-lactone 6-phosphate => 6-Phospho-D-gluconate. D-Glucono-1,5-lactone 6-phosphate + H2O <=> 6-Phospho-D-gluconate (R02035, EC 3.1.1.31). Catalysed by 6-phosphogluconolactonase: pgl (CDG81_14510); 6-phosphogluconolactonase: CDG81_09825.
Step 3: 6-Phospho-D-gluconate => D-Ribulose 5-phosphate. 6-Phospho-D-gluconate + NADP+ <=> D-Ribulose 5-phosphate + CO2 + NADPH + H+ (R01528, EC 1.1.1.44). Catalysed by 6-phosphogluconate dehydrogenase: gnd (CDG81_00015), CDG81_07915. Alternatively: 6-Phospho-D-gluconate + NAD+ <=> D-Ribulose 5-phosphate + CO2 + NADH + H+ (R10221, EC 1.1.1.343). Catalysed by 6-phosphogluconate dehydrogenase: gnd, CDG81_07915.

Glyoxylate cycle (module M00012, complete in this genome):
Step 1: Acetyl-CoA + Oxaloacetate <=> Citrate. Citrate + CoA <=> Acetyl-CoA + H2O + Oxaloacetate (R00351, EC 2.3.3.1). Catalysed by citrate synthase: CDG81_02890.
Step 2: Citrate => cis-Aconitate. Citrate <=> cis-Aconitate + H2O (R01325, EC 4.2.1.3). Catalysed by aconitate hydratase A / 2-methylisocitrate dehydratase: acnA (CDG81_09275).
Step 3: cis-Aconitate => Isocitrate. Isocitrate <=> cis-Aconitate + H2O (R01900, EC 4.2.1.3). Catalysed by aconitate hydratase A / 2-methylisocitrate dehydratase: acnA.
Step 4: Isocitrate => Glyoxylate. Isocitrate <=> Succinate + Glyoxylate (R00479, EC 4.1.3.1). Catalysed by isocitrate/methylisocitrate lyase: CDG81_06045.
Step 5: Acetyl-CoA + Glyoxylate <=> (S)-Malate. (S)-Malate + CoA <=> Acetyl-CoA + H2O + Glyoxylate (R00472, EC 2.3.3.9). Catalysed by malate synthase: CDG81_19625.
Step 6: (S)-Malate <=> Oxaloacetate. Reaction R00342 (CDG81_10365), as in step 7 of module M00011.

Glycine cleavage system (module M00621, complete in this genome):
Step 1: Glycine + Lipoylprotein <=> [Protein]-S8-aminomethyldihydrolipoyllysine + CO2 (R03425, EC 1.4.4.2). Catalysed by glycine cleavage system P protein (glycine dehydrogenase): gcvP (CDG81_09195).
Step 2: [Protein]-S8-aminomethyldihydrolipoyllysine + Tetrahydrofolate <=> Dihydrolipoylprotein + 5,10-Methylenetetrahydrofolate + Ammonia (R04125, EC 2.1.2.10). Catalysed by glycine cleavage system T protein (aminomethyltransferase): gcvT (CDG81_08195).
Step 3: Dihydrolipoylprotein => Lipoylprotein. Dihydrolipoylprotein + NAD+ <=> Lipoylprotein + NADH + H+ (R03815, EC 1.8.1.4). Catalysed by dihydrolipoyl dehydrogenase: lpdA.
Step 4: From the substrate of step 2: Glycine + Tetrahydrofolate => Ammonia + 5,10-Methylenetetrahydrofolate. Glycine + Tetrahydrofolate + NAD+ <=> 5,10-Methylenetetrahydrofolate + Ammonia + CO2 + NADH + H+ (R01221, EC 1.4.1.27). Catalysed by glycine cleavage system P protein (glycine dehydrogenase): gcvP; dihydrolipoyl dehydrogenase: lpdA; glycine cleavage system T protein (aminomethyltransferase): gcvT; glycine cleavage system H protein: gcvH (CDG81_04770).

Citrate cycle, first carbon oxidation, oxaloacetate => 2-oxoglutarate (module M00010, complete in this genome):
Step 1: Oxaloacetate + Acetyl-CoA <=> Citrate. Reaction R00351 (CDG81_02890), as in step 1 of module M00012.
Step 2: Citrate => Isocitrate. Reaction R01325 (acnA), as in step 2 of module M00012. Then: Reaction R01900 (acnA), as in step 3 of module M00012. Alternatively: Citrate <=> Isocitrate (R01324, EC 4.2.1.3). Catalysed by aconitate hydratase A / 2-methylisocitrate dehydratase: acnA.
Step 3: Isocitrate => 2-Oxoglutarate. Isocitrate + NADP+ <=> Oxalosuccinate + NADPH + H+ (R01899, EC 1.1.1.42). Catalysed by isocitrate dehydrogenase: CDG81_19235. Then: Oxalosuccinate <=> 2-Oxoglutarate + CO2 (R00268, EC 1.1.1.42). Catalysed by isocitrate dehydrogenase: CDG81_19235. Alternatively: Isocitrate + NADP+ <=> 2-Oxoglutarate + CO2 + NADPH + H+ (R00267, EC 1.1.1.42). Catalysed by isocitrate dehydrogenase: CDG81_19235.

Propanoyl-CoA metabolism, propanoyl-CoA => succinyl-CoA (module M00741, complete in this genome):
Step 1: Propanoyl-CoA => (S)-Methylmalonyl-CoA. ATP + Propanoyl-CoA + HCO3- <=> ADP + Orthophosphate + (S)-Methylmalonyl-CoA (R01859, EC 6.4.1.3). Catalysed by propionyl-CoA carboxylase beta subunit: CDG81_08900; acetyl-CoA/propionyl-CoA/long-chain acyl-CoA carboxylase, biotin carboxylase, biotin carboxyl carrier protein: CDG81_03775; acetyl-CoA/propionyl-CoA carboxylase carboxyl transferase subunit: CDG81_04705, CDG81_06435; propionyl-CoA/long-chain acyl-CoA carboxylase carboxyl transferase subunit: CDG81_03840; acyl-CoA carboxylase epsilon subunit: CDG81_03835.
Step 2: (S)-Methylmalonyl-CoA => (R)-Methylmalonyl-CoA. (R)-Methylmalonyl-CoA <=> (S)-Methylmalonyl-CoA (R02765, EC 5.1.99.1). Catalysed by methylmalonyl-CoA/ethylmalonyl-CoA epimerase: mce (CDG81_05345).
Step 3: (R)-Methylmalonyl-CoA <=> Succinyl-CoA (R00833, EC 5.4.99.2). Catalysed by methylmalonyl-CoA mutase: CDG81_08360, CDG81_08365.

Reductive citrate cycle (Arnon-Buchanan cycle) (module M00173, partly present):
Step 1: Acetyl-CoA <=> Pyruvate. 2 Reduced ferredoxin + Acetyl-CoA + CO2 + 2 H+ <=> 2 Oxidized ferredoxin + Pyruvate + CoA (R01196, EC 1.2.7.11). Catalysed by 2-oxoglutarate/2-oxoacid ferredoxin oxidoreductase subunit alpha: CDG81_08970; 2-oxoglutarate/2-oxoacid ferredoxin oxidoreductase subunit beta: CDG81_08975.
Step 2: Pyruvate => Phosphoenolpyruvate. Reaction R00199 or R00206.
Step 3: Phosphoenolpyruvate => Oxaloacetate. Reaction R00345.
Alternative to steps 2-3: Pyruvate => Oxaloacetate. ATP + Pyruvate + HCO3- <=> ADP + Orthophosphate + Oxaloacetate (R00344, EC 6.4.1.1). Catalysed by pyruvate carboxylase: CDG81_07050.
Step 4: Oxaloacetate <=> (S)-Malate. Reaction R00342 (CDG81_10365), as in step 7 of module M00011.
Step 5: (S)-Malate <=> Fumarate. Reaction R01082 (aspA), as in step 6 of module M00011.
Step 6: Fumarate <=> Succinate. Reaction R02164 (sdhC), as in step 5 of module M00011.
Step 7: Succinate <=> Succinyl-CoA. Reaction R00405 (CDG81_19310, CDG81_19315), as in step 4 of module M00011.
Step 8: Succinyl-CoA <=> 2-Oxoglutarate. Reaction R01197 (CDG81_08970, CDG81_08975), as in the alternative to steps 1-2 of module M00011.
Step 9: 2-Oxoglutarate <=> Isocitrate. Reaction R00267 (CDG81_19235), as in step 3 of module M00010.
Step 10: Isocitrate => cis-Aconitate. Reaction R01900 (acnA), as in step 3 of module M00012.
Step 11: cis-Aconitate => Citrate. Reaction R01325 (acnA), as in step 2 of module M00012.
Step 12: Citrate => (3S)-Citryl-CoA. Reaction R01322.
Step 13: (3S)-Citryl-CoA => Oxaloacetate + Acetyl-CoA. Reaction R00354.

Reductive pentose phosphate cycle (Calvin cycle) (module M00165, partly present):
Step 1: CO2 + D-Ribulose 1,5-bisphosphate => 3-Phospho-D-glycerate. Reaction R00024.
Step 2: 3-Phospho-D-glycerate <=> 3-Phospho-D-glyceroyl phosphate. Reaction R01512 (pgk), as in step 7 of module M00001.
Step 3: 3-Phospho-D-glyceroyl phosphate <=> D-Glyceraldehyde 3-phosphate. Reaction R01061 (gap), as in step 6 of module M00001.
Step 4: D-Glyceraldehyde 3-phosphate <=> Glycerone phosphate. Reaction R01015 (CDG81_05565), as in step 5 of module M00001.
Step 5: D-Glyceraldehyde 3-phosphate + Glycerone phosphate <=> D-Fructose 1,6-bisphosphate. Reaction R01068 (CDG81_11275), as in step 4 of module M00001.
Step 6: D-Fructose 1,6-bisphosphate => D-Fructose 6-phosphate. D-Fructose 1,6-bisphosphate + H2O <=> D-Fructose 6-phosphate + Orthophosphate (R00762, EC 3.1.3.11). Catalysed by fructose-1,6-bisphosphatase II: glpX (CDG81_18195).
Step 7: D-Fructose 6-phosphate + D-Glyceraldehyde 3-phosphate <=> D-Erythrose 4-phosphate + D-Xylulose 5-phosphate. Reaction R01067.
Step 8: D-Erythrose 4-phosphate + Glycerone phosphate => Sedoheptulose 1,7-bisphosphate. Sedoheptulose 1,7-bisphosphate <=> Glycerone phosphate + D-Erythrose 4-phosphate (R01829, EC 4.1.2.13). Catalysed by fructose-bisphosphate aldolase, class I: CDG81_11275.
Step 9: From the product of step 7: D-Erythrose 4-phosphate + D-Fructose 6-phosphate <=> Sedoheptulose 7-phosphate + D-Glyceraldehyde 3-phosphate. Reaction R08575.
Step 10: From the product of step 8: Sedoheptulose 1,7-bisphosphate => Sedoheptulose 7-phosphate. Reaction R01845.
Step 11: Sedoheptulose 7-phosphate + D-Glyceraldehyde 3-phosphate <=> D-Ribose 5-phosphate + D-Xylulose 5-phosphate. Reaction R01641.
Step 12: D-Ribose 5-phosphate <=> D-Ribulose 5-phosphate. Reaction R01056.
Step 13: From the product of step 11: D-Xylulose 5-phosphate <=> D-Ribulose 5-phosphate. D-Ribulose 5-phosphate <=> D-Xylulose 5-phosphate (R01529, EC 5.1.3.1). Catalysed by ribulose-phosphate 3-epimerase: rpe (CDG81_14915).
Step 14: D-Ribulose 5-phosphate => D-Ribulose 1,5-bisphosphate. Reaction R01523.

Further reactions:
Acetyl-CoA => Malonyl-CoA. ATP + Acetyl-CoA + HCO3- <=> ADP + Orthophosphate + Malonyl-CoA (R00742, EC 6.4.1.2). Catalysed by acetyl-CoA carboxylase biotin carboxyl carrier protein: CDG81_04390; acetyl-CoA/propionyl-CoA/long-chain acyl-CoA carboxylase, biotin carboxylase, biotin carboxyl carrier protein: CDG81_03775; acetyl-CoA/propionyl-CoA carboxylase carboxyl transferase subunit: CDG81_04705, CDG81_06435.
3-Hydroxypropionyl-CoA => Propenoyl-CoA. 3-Hydroxypropionyl-CoA <=> Propenoyl-CoA + H2O (R03045, EC 4.2.1.17). Catalysed by 3-hydroxyacyl-CoA dehydrogenase / enoyl-CoA hydratase / 3-hydroxybutyryl-CoA epimerase: CDG81_04860.
Succinate semialdehyde <=> 4-Hydroxybutanoic acid. 4-Hydroxybutanoic acid + NADP+ <=> Succinate semialdehyde + H+ + NADPH (R09281, EC 1.1.1.-). Catalysed by succinate semialdehyde reductase (NADPH): CDG81_05870.
Crotonoyl-CoA <=> (S)-3-Hydroxybutanoyl-CoA. (S)-3-Hydroxybutanoyl-CoA <=> Crotonoyl-CoA + H2O (R03026, EC 4.2.1.17). Catalysed by 3-hydroxyacyl-CoA dehydrogenase / enoyl-CoA hydratase / 3-hydroxybutyryl-CoA epimerase: CDG81_04860.
(S)-3-Hydroxybutanoyl-CoA <=> Acetoacetyl-CoA. (S)-3-Hydroxybutanoyl-CoA + NAD+ <=> Acetoacetyl-CoA + NADH + H+ (R01975, EC 1.1.1.35). Catalysed by 3-hydroxyacyl-CoA dehydrogenase / enoyl-CoA hydratase / 3-hydroxybutyryl-CoA epimerase: CDG81_04860.
Acetoacetyl-CoA <=> Acetyl-CoA. 2 Acetyl-CoA <=> CoA + Acetoacetyl-CoA (R00238, EC 2.3.1.9). Catalysed by acetyl-CoA C-acetyltransferase: CDG81_04855, CDG81_05350, CDG81_16725, CDG81_18510, CDG81_22875.
(2S)-Ethylmalonyl-CoA <=> (2R)-Ethylmalonyl-CoA (R09979, EC 5.1.99.1). Catalysed by methylmalonyl-CoA/ethylmalonyl-CoA epimerase: mce.
Hydrogen peroxide => Oxygen. 2 Hydrogen peroxide <=> Oxygen + 2 H2O (R00009, EC 1.11.1.6). Catalysed by catalase: CDG81_03480.
(S)-Malate <=> Pyruvate. (S)-Malate + NAD+ <=> Pyruvate + CO2 + NADH + H+ (R00214, EC 1.1.1.38). Catalysed by malate dehydrogenase (oxaloacetate-decarboxylating): CDG81_02575, CDG81_04460.
Acetate => Acetyl-CoA. ATP + Acetate + CoA <=> AMP + Diphosphate + Acetyl-CoA (R00235, EC 6.2.1.1). Catalysed by acetyl-CoA synthetase: acs (CDG81_01220).
Propanoyl-CoA => Propenoyl-CoA. Propanoyl-CoA + Oxygen <=> Propenoyl-CoA + Hydrogen peroxide (R12356, EC 1.3.3.6). Catalysed by acyl-CoA oxidase: CDG81_07405, CDG81_17075, CDG81_22980.
3-Oxopropanoate => Acetyl-CoA. 3-Oxopropanoate + CoA + NAD+ <=> Acetyl-CoA + CO2 + NADH + H+ (R00705, EC 1.2.1.18, 1.2.1.27). Catalysed by malonate-semialdehyde dehydrogenase (acetylating) / methylmalonate-semialdehyde dehydrogenase: mmsA (CDG81_06060).
3-Oxopropanoate => Acetyl-CoA. 3-Oxopropanoate + CoA + NADP+ <=> Acetyl-CoA + CO2 + NADPH + H+ (R00706, EC 1.2.1.18). Catalysed by malonate-semialdehyde dehydrogenase (acetylating) / methylmalonate-semialdehyde dehydrogenase: mmsA.
O-Phospho-L-serine => L-Serine. O-Phospho-L-serine + H2O <=> L-Serine + Orthophosphate (R00582, EC 3.1.3.3). Catalysed by phosphoserine phosphatase: serB (CDG81_16755).
(Z)-But-2-ene-1,2,3-tricarboxylate <=> (2S,3R)-3-Hydroxybutane-1,2,3-tricarboxylate. (2S,3R)-3-Hydroxybutane-1,2,3-tricarboxylate <=> (Z)-But-2-ene-1,2,3-tricarboxylate + H2O (R04425, EC 4.2.1.99). Catalysed by aconitate hydratase A / 2-methylisocitrate dehydratase: acnA.
Pyruvate => Acetyl-CoA. Pyruvate + CoA + NAD+ <=> Acetyl-CoA + CO2 + NADH + H+ (R00209, EC 1.2.1.104). Catalysed by pyruvate dehydrogenase E1 component subunit alpha: pdhA (CDG81_08300); pyruvate dehydrogenase E1 component subunit beta: CDG81_08305; pyruvate dehydrogenase E1 component: aceE (CDG81_06475); dihydrolipoyl dehydrogenase: lpdA; pyruvate dehydrogenase E2 component (dihydrolipoyllysine-residue acetyltransferase): CDG81_08310.
Butanoyl-CoA => Crotonoyl-CoA. Butanoyl-CoA + FAD <=> FADH2 + Crotonoyl-CoA (R01175, EC 1.3.3.6). Catalysed by acyl-CoA oxidase: CDG81_07405, CDG81_17075, CDG81_22980.
2-Oxoglutarate => Succinyl-CoA. 2-Oxoglutarate + CoA + NAD+ <=> Succinyl-CoA + CO2 + NADH + H+ (R08549, EC 1.2.1.105). Catalysed by dihydrolipoyl dehydrogenase: lpdA; multifunctional 2-oxoglutarate metabolism enzyme: CDG81_04580.
alpha-D-Glucose 6-phosphate <=> beta-D-Fructose 6-phosphate (R02740, EC 5.3.1.9). Catalysed by glucose-6-phosphate isomerase: CDG81_14495.

Modules complete in this genome:
Citrate cycle, first carbon oxidation, oxaloacetate => 2-oxoglutarate (M00010)
Citrate cycle, second carbon oxidation, 2-oxoglutarate => oxaloacetate (M00011)
Glyoxylate cycle (M00012)
Glycolysis, core module involving three-carbon compounds (M00002)
Pentose phosphate pathway, oxidative phase, glucose-6P => ribulose-5P (M00006)
Glycolysis (Embden-Meyerhof pathway), glucose => pyruvate (M00001)
Pentose phosphate pathway, non-oxidative phase, fructose-6P => ribose-5P (M00007)
Entner-Doudoroff pathway, glucose-6P => glyceraldehyde-3P + pyruvate (M00008)
Propanoyl-CoA metabolism, propanoyl-CoA => succinyl-CoA (M00741)
Glycine cleavage system (M00621)
Pyruvate oxidation, pyruvate => acetyl-CoA (M00307)
